A KEGG organism pathway
Organism: Neopusillimonas aestuarii (Prokaryotes > Bacteria > Betaproteobacteria > Neopusillimonas)
Projected from a reference pathway through KEGG orthologs, so not all of it need apply to this organism.
Only part of this genome's gene assignments is listed here. (part 1 of 2)

## Reaction sequence 1
1) Pyruvate <=> (S)-2-Acetolactate. (S)-2-Acetolactate + CO2 <=> 2 Pyruvate (R00226, EC 2.2.1.6). Catalysed by acetolactate synthase I/II/III large subunit: G9Q38_05795, G9Q38_07555, G9Q38_11190, G9Q38_14740; acetolactate synthase I/III small subunit: ilvN (G9Q38_07560).
2) (S)-2-Acetolactate <=> 3-Hydroxy-3-methyl-2-oxobutanoic acid (R05071, EC 1.1.1.86). Catalysed by ketol-acid reductoisomerase: ilvC (G9Q38_07565).
3) 3-Hydroxy-3-methyl-2-oxobutanoic acid <=> (R)-2,3-Dihydroxy-3-methylbutanoate. (R)-2,3-Dihydroxy-3-methylbutanoate + NADP+ <=> 3-Hydroxy-3-methyl-2-oxobutanoic acid + NADPH + H+ (R04440, EC 1.1.1.86). Catalysed by ketol-acid reductoisomerase: ilvC.
Alternative to steps 2-3: (S)-2-Acetolactate => (R)-2,3-Dihydroxy-3-methylbutanoate. (R)-2,3-Dihydroxy-3-methylbutanoate + NADP+ <=> (S)-2-Acetolactate + NADPH + H+ (R04439, EC 1.1.1.86). Catalysed by ketol-acid reductoisomerase: ilvC.
4) (R)-2,3-Dihydroxy-3-methylbutanoate <=> 3-Methyl-2-oxobutanoic acid. (R)-2,3-Dihydroxy-3-methylbutanoate <=> 3-Methyl-2-oxobutanoic acid + H2O (R04441, EC 4.2.1.9). Catalysed by dihydroxy-acid dehydratase: ilvD (G9Q38_05875), ilvD (G9Q38_11670).
5) 3-Methyl-2-oxobutanoic acid <=> L-Valine. L-Valine + 2-Oxoglutarate <=> 3-Methyl-2-oxobutanoic acid + L-Glutamate (R01214, EC 2.6.1.42). Catalysed by branched-chain amino acid aminotransferase: G9Q38_12075.
6) New starting compound: 2-Oxobutanoate <=> (S)-2-Aceto-2-hydroxybutanoate. Pyruvate + 2-Oxobutanoate <=> (S)-2-Aceto-2-hydroxybutanoate + CO2 (R08648, EC 2.2.1.6). Catalysed by acetolactate synthase I/II/III large subunit: G9Q38_05795, G9Q38_07555, G9Q38_11190, G9Q38_14740; acetolactate synthase I/III small subunit: ilvN.
7) (S)-2-Aceto-2-hydroxybutanoate <=> (R)-3-Hydroxy-3-methyl-2-oxopentanoate (R05069, EC 1.1.1.86). Catalysed by ketol-acid reductoisomerase: ilvC.
8) (R)-3-Hydroxy-3-methyl-2-oxopentanoate <=> (R)-2,3-Dihydroxy-3-methylpentanoate. (R)-2,3-Dihydroxy-3-methylpentanoate + NADP+ <=> (R)-3-Hydroxy-3-methyl-2-oxopentanoate + NADPH + H+ (R05068, EC 1.1.1.86). Catalysed by ketol-acid reductoisomerase: ilvC.
9) (R)-2,3-Dihydroxy-3-methylpentanoate <=> (S)-3-Methyl-2-oxopentanoic acid. (R)-2,3-Dihydroxy-3-methylpentanoate <=> (S)-3-Methyl-2-oxopentanoic acid + H2O (R05070, EC 4.2.1.9). Catalysed by dihydroxy-acid dehydratase: ilvD.
10) (S)-3-Methyl-2-oxopentanoic acid <=> L-Isoleucine. L-Isoleucine + 2-Oxoglutarate <=> (S)-3-Methyl-2-oxopentanoic acid + L-Glutamate (R02199, EC 2.6.1.42). Catalysed by branched-chain amino acid aminotransferase: G9Q38_12075.

## Reaction sequence 2 (genes listed for only part of it)
1) 5-Phospho-alpha-D-ribose 1-diphosphate <=> 1-(5-Phospho-D-ribosyl)-ATP. 1-(5-Phospho-D-ribosyl)-ATP + Diphosphate <=> ATP + 5-Phospho-alpha-D-ribose 1-diphosphate (R01071, EC 2.4.2.17). Catalysed by ATP phosphoribosyltransferase: G9Q38_01910.
2) 1-(5-Phospho-D-ribosyl)-ATP <=> Phosphoribosyl-AMP. 1-(5-Phospho-D-ribosyl)-ATP + H2O <=> Phosphoribosyl-AMP + Diphosphate (R04035, EC 3.6.1.31). Catalysed by phosphoribosyl-ATP pyrophosphohydrolase: G9Q38_01945.
3) Phosphoribosyl-AMP <=> 5-(5-Phospho-D-ribosylaminoformimino)-1-(5-phosphoribosyl)-imidazole-4-carboxamide. Phosphoribosyl-AMP + H2O <=> 5-(5-Phospho-D-ribosylaminoformimino)-1-(5-phosphoribosyl)-imidazole-4-carboxamide (R04037, EC 3.5.4.19). Catalysed by phosphoribosyl-AMP cyclohydrolase: hisI (G9Q38_01940).
4) 5-(5-Phospho-D-ribosylaminoformimino)-1-(5-phosphoribosyl)-imidazole-4-carboxamide <=> N-(5'-Phospho-D-1'-ribulosylformimino)-5-amino-1-(5''-phospho-D-ribosyl)-4-imidazolecarboxamide (R04640, EC 5.3.1.16). Catalysed by phosphoribosylformimino-5-aminoimidazole carboxamide ribotide isomerase: hisA (G9Q38_01930).
5) N-(5'-Phospho-D-1'-ribulosylformimino)-5-amino-1-(5''-phospho-D-ribosyl)-4-imidazolecarboxamide <=> D-erythro-1-(Imidazol-4-yl)glycerol 3-phosphate. N-(5'-Phospho-D-1'-ribulosylformimino)-5-amino-1-(5''-phospho-D-ribosyl)-4-imidazolecarboxamide + L-Glutamine <=> D-erythro-1-(Imidazol-4-yl)glycerol 3-phosphate + 1-(5'-Phosphoribosyl)-5-amino-4-imidazolecarboxamide + L-Glutamate (R04558, EC 4.3.2.10). Catalysed by imidazole glycerol-phosphate synthase subunit HisF: hisF (G9Q38_01935); imidazole glycerol-phosphate synthase subunit HisH: hisH (G9Q38_01925).
6) D-erythro-1-(Imidazol-4-yl)glycerol 3-phosphate <=> 3-(Imidazol-4-yl)-2-oxopropyl phosphate. D-erythro-1-(Imidazol-4-yl)glycerol 3-phosphate <=> 3-(Imidazol-4-yl)-2-oxopropyl phosphate + H2O (R03457, EC 4.2.1.19). Catalysed by imidazoleglycerol-phosphate dehydratase: hisB (G9Q38_01920).
7) 3-(Imidazol-4-yl)-2-oxopropyl phosphate <=> L-Histidinol phosphate. L-Histidinol phosphate + 2-Oxoglutarate <=> 3-(Imidazol-4-yl)-2-oxopropyl phosphate + L-Glutamate (R03243, EC 2.6.1.9). Catalysed by histidinol-phosphate aminotransferase: G9Q38_12215.
8) L-Histidinol phosphate <=> L-Histidinol. Reaction R03013.
9) L-Histidinol <=> L-Histidinal. L-Histidinol + NAD+ <=> L-Histidinal + NADH + H+ (R03012, EC 1.1.1.23). Catalysed by histidinol dehydrogenase: hisD (G9Q38_01915).
10) L-Histidinal <=> L-Histidine. L-Histidinal + H2O + NAD+ <=> L-Histidine + NADH + H+ (R01163, EC 1.1.1.23). Catalysed by histidinol dehydrogenase: hisD.

## Reaction sequence 3 (genes listed for only part of it)
1) L-Glutamate <=> L-Glutamyl-tRNA(Glu). tRNA(Glu) + L-Glutamate + ATP <=> L-Glutamyl-tRNA(Glu) + Diphosphate + AMP (R05578, EC 6.1.1.17). Catalysed by glutamyl-tRNA synthetase: G9Q38_06090.
2) L-Glutamyl-tRNA(Glu) <=> (S)-4-Amino-5-oxopentanoate. L-Glutamyl-tRNA(Glu) + NADPH + H+ <=> (S)-4-Amino-5-oxopentanoate + tRNA(Glu) + NADP+ (R04109, EC 1.2.1.70). Catalysed by glutamyl-tRNA reductase: G9Q38_00170.
3) (S)-4-Amino-5-oxopentanoate <=> 5-Aminolevulinate. 5-Aminolevulinate <=> (S)-4-Amino-5-oxopentanoate (R02272, EC 5.4.3.8). Catalysed by glutamate-1-semialdehyde 2,1-aminomutase: hemL (G9Q38_05950).
4) 5-Aminolevulinate <=> Porphobilinogen. 2 5-Aminolevulinate <=> Porphobilinogen + 2 H2O (R00036, EC 4.2.1.24). Catalysed by porphobilinogen synthase: hemB (G9Q38_02915).
5) Porphobilinogen <=> Hydroxymethylbilane. 4 Porphobilinogen + H2O <=> Hydroxymethylbilane + 4 Ammonia (R00084, EC 2.5.1.61). Catalysed by hydroxymethylbilane synthase: hemC (G9Q38_11895).
6) Hydroxymethylbilane <=> Uroporphyrinogen III. Hydroxymethylbilane <=> Uroporphyrinogen III + H2O (R03165, EC 4.2.1.75). Catalysed by uroporphyrinogen-III synthase: G9Q38_11890.
7) Uroporphyrinogen III <=> Coproporphyrinogen III. Uroporphyrinogen III <=> Coproporphyrinogen III + 4 CO2 (R03197, EC 4.1.1.37). Catalysed by uroporphyrinogen decarboxylase: G9Q38_00060.
8) Coproporphyrinogen III <=> Protoporphyrinogen IX. Coproporphyrinogen III + Oxygen <=> Protoporphyrinogen IX + 2 CO2 + 2 H2O (R03220, EC 1.3.3.3). Catalysed by coproporphyrinogen III oxidase: hemF (G9Q38_12510).
9) Protoporphyrinogen IX => Protoporphyrin. Reaction R03222 or R09489 or R12605.
10) Protoporphyrin <=> Heme. Protoporphyrin + Fe2+ <=> Heme + 2 H+ (R00310, EC 4.98.1.1). Catalysed by protoporphyrin/coproporphyrin ferrochelatase: G9Q38_07370.

## Reaction sequence 4
1) L-Glutamyl-tRNA(Glu) <=> (S)-4-Amino-5-oxopentanoate. Reaction R04109 (G9Q38_00170), as in step 2 of reaction sequence 3.
2) (S)-4-Amino-5-oxopentanoate <=> 5-Aminolevulinate. Reaction R02272 (hemL), as in step 3 of reaction sequence 3.
3) 5-Aminolevulinate <=> Porphobilinogen. Reaction R00036 (hemB), as in step 4 of reaction sequence 3.
4) Porphobilinogen <=> Hydroxymethylbilane. Reaction R00084 (hemC), as in step 5 of reaction sequence 3.
5) Hydroxymethylbilane <=> Uroporphyrinogen III. Reaction R03165 (G9Q38_11890), as in step 6 of reaction sequence 3.
6) Uroporphyrinogen III <=> Precorrin 2. 2 S-Adenosyl-L-methionine + Uroporphyrinogen III <=> 2 S-Adenosyl-L-homocysteine + Precorrin 2 (R03194, EC 2.1.1.107). Catalysed by uroporphyrin-III C-methyltransferase / precorrin-2 dehydrogenase / sirohydrochlorin ferrochelatase: G9Q38_01020, cobA (G9Q38_02435); uroporphyrin-III C-methyltransferase: cobA (G9Q38_01015), G9Q38_04075; uroporphyrin-III C-methyltransferase: G9Q38_11885.
7) Precorrin 2 <=> Sirohydrochlorin. Precorrin 2 + NAD+ <=> Sirohydrochlorin + NADH + H+ (R03947, EC 1.3.1.76). Catalysed by uroporphyrin-III C-methyltransferase / precorrin-2 dehydrogenase / sirohydrochlorin ferrochelatase: G9Q38_01020, cobA.
8) Sirohydrochlorin <=> Siroheme. Siroheme + 2 H+ <=> Fe2+ + Sirohydrochlorin (R02864, EC 4.99.1.4). Catalysed by uroporphyrin-III C-methyltransferase / precorrin-2 dehydrogenase / sirohydrochlorin ferrochelatase: G9Q38_01020, cobA.

## Reaction sequence 5
1) Phosphoenolpyruvate + D-Erythrose 4-phosphate <=> 2-Dehydro-3-deoxy-D-arabino-heptonate 7-phosphate. Phosphoenolpyruvate + D-Erythrose 4-phosphate + H2O <=> 2-Dehydro-3-deoxy-D-arabino-heptonate 7-phosphate + Orthophosphate (R01826, EC 2.5.1.54). Catalysed by 3-deoxy-7-phosphoheptulonate synthase: aroG (G9Q38_12415).
2) 2-Dehydro-3-deoxy-D-arabino-heptonate 7-phosphate <=> 3-Dehydroquinate. 2-Dehydro-3-deoxy-D-arabino-heptonate 7-phosphate <=> 3-Dehydroquinate + Orthophosphate (R03083, EC 4.2.3.4). Catalysed by 3-dehydroquinate synthase: aroB (G9Q38_03025).
3) 3-Dehydroquinate <=> 3-Dehydroshikimate. 3-Dehydroquinate <=> 3-Dehydroshikimate + H2O (R03084, EC 4.2.1.10). Catalysed by 3-dehydroquinate dehydratase II: aroQ (G9Q38_06030).
4) 3-Dehydroshikimate <=> Shikimate. Shikimate + NADP+ <=> 3-Dehydroshikimate + NADPH + H+ (R02413, EC 1.1.1.25). Catalysed by shikimate dehydrogenase: aroE (G9Q38_06000).
5) Shikimate <=> Shikimate 3-phosphate. ATP + Shikimate <=> ADP + Shikimate 3-phosphate (R02412, EC 2.7.1.71). Catalysed by shikimate kinase: G9Q38_03020.
6) Shikimate 3-phosphate <=> 5-O-(1-Carboxyvinyl)-3-phosphoshikimate. Phosphoenolpyruvate + Shikimate 3-phosphate <=> Orthophosphate + 5-O-(1-Carboxyvinyl)-3-phosphoshikimate (R03460, EC 2.5.1.19). Catalysed by 3-phosphoshikimate 1-carboxyvinyltransferase: aroA (G9Q38_09005).
7) 5-O-(1-Carboxyvinyl)-3-phosphoshikimate <=> Chorismate. 5-O-(1-Carboxyvinyl)-3-phosphoshikimate <=> Chorismate + Orthophosphate (R01714, EC 4.2.3.5). Catalysed by chorismate synthase: aroC (G9Q38_10175).

## Reaction sequence 6
1) Chorismate <=> Anthranilate. Chorismate + Ammonia <=> Anthranilate + Pyruvate + H2O (R00985, EC 4.1.3.27). Catalysed by anthranilate synthase component I: G9Q38_05190; anthranilate synthase component II: G9Q38_05185. Alternatively: Chorismate + L-Glutamine <=> Anthranilate + Pyruvate + L-Glutamate (R00986, EC 4.1.3.27). Catalysed by anthranilate synthase component I: G9Q38_05190; anthranilate synthase component II: G9Q38_05185.
2) Anthranilate <=> N-(5-Phospho-D-ribosyl)anthranilate. N-(5-Phospho-D-ribosyl)anthranilate + Diphosphate <=> Anthranilate + 5-Phospho-alpha-D-ribose 1-diphosphate (R01073, EC 2.4.2.18). Catalysed by anthranilate phosphoribosyltransferase: trpD (G9Q38_05180).
3) N-(5-Phospho-D-ribosyl)anthranilate <=> 1-(2-Carboxyphenylamino)-1-deoxy-D-ribulose 5-phosphate (R03509, EC 5.3.1.24). Catalysed by phosphoribosylanthranilate isomerase: G9Q38_10220.
4) 1-(2-Carboxyphenylamino)-1-deoxy-D-ribulose 5-phosphate <=> Indoleglycerol phosphate. 1-(2-Carboxyphenylamino)-1-deoxy-D-ribulose 5-phosphate <=> Indoleglycerol phosphate + CO2 + H2O (R03508, EC 4.1.1.48). Catalysed by indole-3-glycerol phosphate synthase: trpC (G9Q38_05175).
5) Indoleglycerol phosphate <=> L-Tryptophan. L-Serine + Indoleglycerol phosphate <=> L-Tryptophan + D-Glyceraldehyde 3-phosphate + H2O (R02722, EC 4.2.1.20). Catalysed by tryptophan synthase alpha chain: G9Q38_07995; tryptophan synthase beta chain: trpB (G9Q38_07990).

## Reaction sequence 7
1) L-Aspartate <=> 4-Phospho-L-aspartate. ATP + L-Aspartate <=> ADP + 4-Phospho-L-aspartate (R00480, EC 2.7.2.4). Catalysed by aspartate kinase: G9Q38_13265.
2) 4-Phospho-L-aspartate <=> L-Aspartate 4-semialdehyde. L-Aspartate 4-semialdehyde + Orthophosphate + NADP+ <=> 4-Phospho-L-aspartate + NADPH + H+ (R02291, EC 1.2.1.11). Catalysed by aspartate-semialdehyde dehydrogenase: asd (G9Q38_10200).
3) L-Aspartate 4-semialdehyde <=> L-Homoserine. L-Homoserine + NAD+ <=> L-Aspartate 4-semialdehyde + NADH + H+ (R01773, EC 1.1.1.3). Catalysed by homoserine dehydrogenase: G9Q38_12735. Alternatively: L-Homoserine + NADP+ <=> L-Aspartate 4-semialdehyde + NADPH + H+ (R01775, EC 1.1.1.3). Catalysed by homoserine dehydrogenase: G9Q38_12735.
4) L-Homoserine <=> O-Phospho-L-homoserine. ATP + L-Homoserine <=> ADP + O-Phospho-L-homoserine (R01771, EC 2.7.1.39). Catalysed by homoserine kinase type II: G9Q38_10145.
5) O-Phospho-L-homoserine <=> L-Threonine. O-Phospho-L-homoserine + H2O <=> L-Threonine + Orthophosphate (R01466, EC 4.2.3.1). Catalysed by threonine synthase: G9Q38_12730.

## Reaction sequence 8
1) L-Valine <=> 3-Methyl-2-oxobutanoic acid. Reaction R01214 (G9Q38_12075), as in step 5 of reaction sequence 1.
2) 3-Methyl-2-oxobutanoic acid <=> 2-Dehydropantoate. 5,10-Methylenetetrahydrofolate + 3-Methyl-2-oxobutanoic acid + H2O <=> Tetrahydrofolate + 2-Dehydropantoate (R01226, EC 2.1.2.11). Catalysed by 3-methyl-2-oxobutanoate hydroxymethyltransferase: panB (G9Q38_00560).
3) 2-Dehydropantoate <=> (R)-Pantoate. (R)-Pantoate + NADP+ <=> 2-Dehydropantoate + NADPH + H+ (R02472, EC 1.1.1.169). Catalysed by 2-dehydropantoate 2-reductase: G9Q38_00300, G9Q38_04510.
4) New starting compound: L-Aspartate <=> beta-Alanine. L-Aspartate <=> beta-Alanine + CO2 (R00489, EC 4.1.1.11, 4.1.1.15). Catalysed by aspartate 1-decarboxylase: G9Q38_08505; glutamate decarboxylase: G9Q38_00835.
5) (R)-Pantoate + beta-Alanine <=> Pantothenate. ATP + (R)-Pantoate + beta-Alanine <=> AMP + Diphosphate + Pantothenate (R02473, EC 6.3.2.1). Catalysed by pantoate--beta-alanine ligase: G9Q38_05675.

## Reaction sequence 9
1) 3-Methyl-2-oxobutanoic acid + Acetyl-CoA <=> alpha-Isopropylmalate. alpha-Isopropylmalate + CoA <=> Acetyl-CoA + 3-Methyl-2-oxobutanoic acid + H2O (R01213, EC 2.3.3.13). Catalysed by 2-isopropylmalate synthase: leuA (G9Q38_02790).
2) alpha-Isopropylmalate <=> (2R,3S)-3-Isopropylmalate. alpha-Isopropylmalate <=> 2-Isopropylmaleate + H2O (R03968, EC 4.2.1.33). Catalysed by 3-isopropylmalate/(R)-2-methylmalate dehydratase large subunit: leuC (G9Q38_10185); 3-isopropylmalate/(R)-2-methylmalate dehydratase small subunit: leuD (G9Q38_10190). Then: (2R,3S)-3-Isopropylmalate <=> 2-Isopropylmaleate + H2O (R04001, EC 4.2.1.33). Catalysed by 3-isopropylmalate/(R)-2-methylmalate dehydratase large subunit: leuC; 3-isopropylmalate/(R)-2-methylmalate dehydratase small subunit: leuD.
3) (2R,3S)-3-Isopropylmalate => 4-Methyl-2-oxopentanoate. (2R,3S)-3-Isopropylmalate + NAD+ <=> (2S)-2-Isopropyl-3-oxosuccinate + NADH + H+ (R04426, EC 1.1.1.85). Catalysed by 3-isopropylmalate dehydrogenase: leuB (G9Q38_10195). Then: 4-Methyl-2-oxopentanoate + CO2 <=> (2S)-2-Isopropyl-3-oxosuccinate (R01652). Non-enzymatic.

## Reaction sequence 10
1) D-Glucose 1-phosphate <=> dTDP-glucose. dTTP + D-Glucose 1-phosphate <=> Diphosphate + dTDP-glucose (R02328, EC 2.7.7.24). Catalysed by glucose-1-phosphate thymidylyltransferase: rfbA (G9Q38_02125).
2) dTDP-glucose <=> dTDP-4-oxo-6-deoxy-D-glucose. dTDP-glucose <=> dTDP-4-oxo-6-deoxy-D-glucose + H2O (R06513, EC 4.2.1.46). Catalysed by dTDP-glucose 4,6-dehydratase: rfbB (G9Q38_02550).
3) dTDP-4-oxo-6-deoxy-D-glucose <=> dTDP-4-dehydro-beta-L-rhamnose (R06514, EC 5.1.3.13). Catalysed by dTDP-4-dehydrorhamnose 3,5-epimerase: rfbC (G9Q38_02110).
4) dTDP-4-dehydro-beta-L-rhamnose <=> dTDP-L-rhamnose. dTDP-L-rhamnose + NADP+ <=> dTDP-4-dehydro-beta-L-rhamnose + NADPH + H+ (R02777, EC 1.1.1.133). Catalysed by dTDP-4-dehydrorhamnose reductase: rfbD (G9Q38_02115).

## Reaction sequence 11
1) Chorismate <=> Prephenate (R01715, EC 5.4.99.5). Catalysed by chorismate mutase / prephenate dehydratase: pheA (G9Q38_08995).
2) Prephenate <=> Phenylpyruvate. Prephenate <=> Phenylpyruvate + H2O + CO2 (R01373, EC 4.2.1.51). Catalysed by chorismate mutase / prephenate dehydratase: pheA.
3) Phenylpyruvate <=> L-Phenylalanine. L-Phenylalanine + 2-Oxoglutarate <=> Phenylpyruvate + L-Glutamate (R00694, EC 2.6.1.57, 2.6.1.9). Catalysed by histidinol-phosphate aminotransferase: G9Q38_12215; aromatic-amino-acid transaminase: G9Q38_06315, G9Q38_09985.

## Reaction sequence 12 (genes listed for only part of it)
1) GTP <=> 2,5-Diamino-6-(5-phospho-D-ribosylamino)pyrimidin-4(3H)-one. GTP + 4 H2O <=> Formate + 2,5-Diamino-6-(5-phospho-D-ribosylamino)pyrimidin-4(3H)-one + 2 Orthophosphate (R00425, EC 3.5.4.25). Catalysed by GTP cyclohydrolase II: ribA (G9Q38_08785); 3,4-dihydroxy 2-butanone 4-phosphate synthase / GTP cyclohydrolase II: ribB (G9Q38_14360).
2) 2,5-Diamino-6-(5-phospho-D-ribosylamino)pyrimidin-4(3H)-one <=> 5-Amino-6-(5'-phosphoribosylamino)uracil. 2,5-Diamino-6-(5-phospho-D-ribosylamino)pyrimidin-4(3H)-one + H2O <=> 5-Amino-6-(5'-phosphoribosylamino)uracil + Ammonia (R03459, EC 3.5.4.26). Catalysed by diaminohydroxyphosphoribosylaminopyrimidine deaminase / 5-amino-6-(5-phosphoribosylamino)uracil reductase: ribD (G9Q38_06175).
3) 5-Amino-6-(5'-phosphoribosylamino)uracil <=> 5-Amino-6-(5'-phospho-D-ribitylamino)uracil. 5-Amino-6-(5'-phospho-D-ribitylamino)uracil + NADP+ <=> 5-Amino-6-(5'-phosphoribosylamino)uracil + NADPH + H+ (R03458, EC 1.1.1.193). Catalysed by diaminohydroxyphosphoribosylaminopyrimidine deaminase / 5-amino-6-(5-phosphoribosylamino)uracil reductase: ribD.
4) 5-Amino-6-(5'-phospho-D-ribitylamino)uracil <=> 5-Amino-6-(1-D-ribitylamino)uracil. Reaction R07280.
5) New starting compound: D-Ribulose 5-phosphate <=> L-3,4-Dihydroxybutan-2-one 4-phosphate. D-Ribulose 5-phosphate <=> L-3,4-Dihydroxybutan-2-one 4-phosphate + Formate (R07281, EC 4.1.99.12). Catalysed by 3,4-dihydroxy 2-butanone 4-phosphate synthase / GTP cyclohydrolase II: ribB.
6) 5-Amino-6-(1-D-ribitylamino)uracil + L-3,4-Dihydroxybutan-2-one 4-phosphate <=> 6,7-Dimethyl-8-(D-ribityl)lumazine. 5-Amino-6-(1-D-ribitylamino)uracil + L-3,4-Dihydroxybutan-2-one 4-phosphate <=> 6,7-Dimethyl-8-(D-ribityl)lumazine + 2 H2O + Orthophosphate (R04457, EC 2.5.1.78). Catalysed by 6,7-dimethyl-8-ribityllumazine synthase: G9Q38_14355.
7) 6,7-Dimethyl-8-(D-ribityl)lumazine <=> Riboflavin. 2 6,7-Dimethyl-8-(D-ribityl)lumazine <=> Riboflavin + 5-Amino-6-(1-D-ribitylamino)uracil (R00066, EC 2.5.1.9). Catalysed by riboflavin synthase: G9Q38_06180.
8) Riboflavin <=> FMN. ATP + Riboflavin <=> ADP + FMN (R00549, EC 2.7.1.26). Catalysed by riboflavin kinase / FMN adenylyltransferase: G9Q38_09810.
9) FMN <=> FAD. ATP + FMN <=> Diphosphate + FAD (R00161, EC 2.7.7.2). Catalysed by riboflavin kinase / FMN adenylyltransferase: G9Q38_09810.

## Reaction sequence 13 (genes listed for only part of it)
1) D-Glyceraldehyde 3-phosphate + Pyruvate <=> 1-Deoxy-D-xylulose 5-phosphate. Pyruvate + D-Glyceraldehyde 3-phosphate <=> 1-Deoxy-D-xylulose 5-phosphate + CO2 (R05636, EC 2.2.1.7). Catalysed by 1-deoxy-D-xylulose-5-phosphate synthase: dxs (G9Q38_12795).
2) 1-Deoxy-D-xylulose 5-phosphate <=> 2-C-Methyl-D-erythritol 4-phosphate. 2-C-Methyl-D-erythritol 4-phosphate + NADP+ <=> 1-Deoxy-D-xylulose 5-phosphate + NADPH + H+ (R05688, EC 1.1.1.267). Catalysed by 1-deoxy-D-xylulose-5-phosphate reductoisomerase: G9Q38_11260.
3) 2-C-Methyl-D-erythritol 4-phosphate <=> 4-(Cytidine 5'-diphospho)-2-C-methyl-D-erythritol. 2-C-Methyl-D-erythritol 4-phosphate + CTP <=> 4-(Cytidine 5'-diphospho)-2-C-methyl-D-erythritol + Diphosphate (R05633, EC 2.7.7.60). Catalysed by 2-C-methyl-D-erythritol 4-phosphate cytidylyltransferase: ispD (G9Q38_07860).
4) 4-(Cytidine 5'-diphospho)-2-C-methyl-D-erythritol <=> 2-Phospho-4-(cytidine 5'-diphospho)-2-C-methyl-D-erythritol. 4-(Cytidine 5'-diphospho)-2-C-methyl-D-erythritol + ATP <=> 2-Phospho-4-(cytidine 5'-diphospho)-2-C-methyl-D-erythritol + ADP (R05634, EC 2.7.1.148). Catalysed by 4-diphosphocytidyl-2-C-methyl-D-erythritol kinase: ispE (G9Q38_14475).
5) 2-Phospho-4-(cytidine 5'-diphospho)-2-C-methyl-D-erythritol <=> 2-C-Methyl-D-erythritol 2,4-cyclodiphosphate. 2-Phospho-4-(cytidine 5'-diphospho)-2-C-methyl-D-erythritol <=> 2-C-Methyl-D-erythritol 2,4-cyclodiphosphate + CMP (R05637, EC 4.6.1.12). Catalysed by 2-C-methyl-D-erythritol 2,4-cyclodiphosphate synthase: G9Q38_07865.
6) 2-C-Methyl-D-erythritol 2,4-cyclodiphosphate <=> 1-Hydroxy-2-methyl-2-butenyl 4-diphosphate. 2-C-Methyl-D-erythritol 2,4-cyclodiphosphate + 2 Reduced ferredoxin <=> 1-Hydroxy-2-methyl-2-butenyl 4-diphosphate + H2O + 2 Oxidized ferredoxin (R08689, EC 1.17.7.1). Catalysed by (E)-4-hydroxy-3-methylbut-2-enyl-diphosphate synthase: ispG (G9Q38_12240). Alternatively: 1-Hydroxy-2-methyl-2-butenyl 4-diphosphate + H2O + Oxidized flavodoxin <=> 2-C-Methyl-D-erythritol 2,4-cyclodiphosphate + Reduced flavodoxin (R10859, EC 1.17.7.3). Catalysed by (E)-4-hydroxy-3-methylbut-2-enyl-diphosphate synthase: ispG.
7) 1-Hydroxy-2-methyl-2-butenyl 4-diphosphate <=> Isopentenyl diphosphate. 1-Hydroxy-2-methyl-2-butenyl 4-diphosphate + 2 Reduced ferredoxin + 2 H+ <=> Isopentenyl diphosphate + 2 Oxidized ferredoxin + H2O (R05884, EC 1.17.7.4). Catalysed by 4-hydroxy-3-methylbut-2-en-1-yl diphosphate reductase: ispH (G9Q38_08325).
8) Isopentenyl diphosphate <=> Dimethylallyl diphosphate. Reaction R01123.

## Reaction sequence 14 (genes listed for only part of it)
1) L-Aspartate <=> 4-Phospho-L-aspartate. Reaction R00480 (G9Q38_13265), as in step 1 of reaction sequence 7.
2) 4-Phospho-L-aspartate <=> L-Aspartate 4-semialdehyde. Reaction R02291 (asd), as in step 2 of reaction sequence 7.
3) L-Aspartate 4-semialdehyde <=> (2S,4S)-4-Hydroxy-2,3,4,5-tetrahydrodipicolinate. L-Aspartate 4-semialdehyde + Pyruvate <=> (2S,4S)-4-Hydroxy-2,3,4,5-tetrahydrodipicolinate + H2O (R10147, EC 4.3.3.7). Catalysed by 4-hydroxy-tetrahydrodipicolinate synthase: G9Q38_13425.
4) (2S,4S)-4-Hydroxy-2,3,4,5-tetrahydrodipicolinate <=> 2,3,4,5-Tetrahydrodipicolinate. 2,3,4,5-Tetrahydrodipicolinate + NAD+ + H2O <=> (2S,4S)-4-Hydroxy-2,3,4,5-tetrahydrodipicolinate + NADH + H+ (R04198, EC 1.17.1.8). Catalysed by 4-hydroxy-tetrahydrodipicolinate reductase: dapB (G9Q38_07340). Alternatively: 2,3,4,5-Tetrahydrodipicolinate + NADP+ + H2O <=> (2S,4S)-4-Hydroxy-2,3,4,5-tetrahydrodipicolinate + NADPH + H+ (R04199, EC 1.17.1.8). Catalysed by 4-hydroxy-tetrahydrodipicolinate reductase: dapB.
5) 2,3,4,5-Tetrahydrodipicolinate <=> LL-2,6-Diaminoheptanedioate. Reaction R07613.
6) LL-2,6-Diaminoheptanedioate <=> meso-2,6-Diaminoheptanedioate (R02735, EC 5.1.1.7). Catalysed by diaminopimelate epimerase: dapF (G9Q38_05085).
7) meso-2,6-Diaminoheptanedioate <=> L-Lysine. meso-2,6-Diaminoheptanedioate <=> L-Lysine + CO2 (R00451, EC 4.1.1.20). Catalysed by diaminopimelate decarboxylase: lysA (G9Q38_03000).

## Reaction sequence 15 (genes listed for only part of it)
1) Chorismate <=> 4-Hydroxybenzoate. Reaction R01302.
2) 4-Hydroxybenzoate + all-trans-Polyprenyl diphosphate <=> 4-Hydroxy-3-polyprenylbenzoate. all-trans-Polyprenyl diphosphate + 4-Hydroxybenzoate <=> 4-Hydroxy-3-polyprenylbenzoate + Diphosphate (R05000, EC 2.5.1.39). Catalysed by 4-hydroxybenzoate polyprenyltransferase: ubiA (G9Q38_04525).
3) 4-Hydroxy-3-polyprenylbenzoate <=> 2-Polyprenylphenol. 2-Polyprenylphenol + CO2 <=> 4-Hydroxy-3-polyprenylbenzoate (R04985, EC 4.1.1.98). Catalysed by 4-hydroxy-3-polyprenylbenzoate decarboxylase: G9Q38_06640; flavin prenyltransferase: G9Q38_00150.
4) 2-Polyprenylphenol <=> 2-Polyprenyl-6-hydroxyphenol. 2-Polyprenylphenol + NADPH + H+ + Oxygen <=> 2-Polyprenyl-6-hydroxyphenol + NADP+ + H2O (R08768, EC 1.14.13.240). Catalysed by 2-polyprenylphenol 6-hydroxylase: G9Q38_05215.
5) 2-Polyprenyl-6-hydroxyphenol <=> 2-Polyprenyl-6-methoxyphenol. 2-Polyprenyl-6-hydroxyphenol + S-Adenosyl-L-methionine <=> 2-Polyprenyl-6-methoxyphenol + S-Adenosyl-L-homocysteine (R08769, EC 2.1.1.222). Catalysed by 2-polyprenyl-6-hydroxyphenyl methylase / 3-demethylubiquinone-9 3-methyltransferase: ubiG (G9Q38_08975).
6) 2-Polyprenyl-6-methoxyphenol <=> 2-Methoxy-6-all-trans-polyprenyl-1,4-benzoquinol. Reaction R12658.
7) 2-Methoxy-6-all-trans-polyprenyl-1,4-benzoquinol <=> 5-Methoxy-2-methyl-3-(all-trans-polyprenyl)benzene-1,4-diol. S-Adenosyl-L-methionine + 2-Methoxy-6-all-trans-polyprenyl-1,4-benzoquinol <=> S-Adenosyl-L-homocysteine + 5-Methoxy-2-methyl-3-(all-trans-polyprenyl)benzene-1,4-diol (R09737, EC 2.1.1.201). Catalysed by demethylmenaquinone methyltransferase / 2-methoxy-6-polyprenyl-1,4-benzoquinol methylase: ubiE (G9Q38_05590).
8) 5-Methoxy-2-methyl-3-(all-trans-polyprenyl)benzene-1,4-diol <=> 3-Demethylubiquinol. 5-Methoxy-2-methyl-3-(all-trans-polyprenyl)benzene-1,4-diol + Reduced acceptor + Oxygen <=> 3-Demethylubiquinol + Acceptor + H2O (R12067, EC 1.14.99.60). Catalysed by 3-demethoxyubiquinol 3-hydroxylase: coq7 (G9Q38_14545).
9) 3-Demethylubiquinol <=> Ubiquinol. S-Adenosyl-L-methionine + 3-Demethylubiquinol <=> S-Adenosyl-L-homocysteine + Ubiquinol (R12657, EC 2.1.1.64). Catalysed by 2-polyprenyl-6-hydroxyphenyl methylase / 3-demethylubiquinone-9 3-methyltransferase: ubiG.

## Reaction sequence 16 (genes listed for only part of it)
1) Acetyl-CoA + Oxaloacetate <=> Citrate. Citrate + CoA <=> Acetyl-CoA + H2O + Oxaloacetate (R00351, EC 2.3.3.1, 2.3.3.5). Catalysed by citrate synthase: gltA (G9Q38_12970), G9Q38_13400; 2-methylcitrate synthase: prpC (G9Q38_01245), prpC (G9Q38_13015).
2) Citrate <=> cis-Aconitate. Citrate <=> cis-Aconitate + H2O (R01325, EC 4.2.1.3). Catalysed by aconitate hydratase: G9Q38_15165; aconitate hydratase 2 / 2-methylisocitrate dehydratase: acnB (G9Q38_13025).
3) cis-Aconitate <=> Isocitrate. Isocitrate <=> cis-Aconitate + H2O (R01900, EC 4.2.1.3). Catalysed by aconitate hydratase: G9Q38_15165; aconitate hydratase 2 / 2-methylisocitrate dehydratase: acnB.
4) Isocitrate <=> Glyoxylate. Reaction R00479.
5) Acetyl-CoA + Glyoxylate <=> (S)-Malate. (S)-Malate + CoA <=> Acetyl-CoA + H2O + Glyoxylate (R00472, EC 2.3.3.9). Catalysed by malate synthase: G9Q38_04295.
6) (S)-Malate <=> Oxaloacetate. (S)-Malate + NAD+ <=> Oxaloacetate + NADH + H+ (R00342, EC 1.1.1.37). Catalysed by malate dehydrogenase: G9Q38_13005.

## Reaction sequence 17 (genes listed for only part of it)
1) Ammonia <=> L-Glutamine. ATP + L-Glutamate + Ammonia <=> ADP + Orthophosphate + L-Glutamine (R00253, EC 6.3.1.2). Catalysed by glutamine synthetase: G9Q38_00020.
2) L-Glutamine <=> Carbamoyl phosphate. 2 ATP + L-Glutamine + HCO3- + H2O <=> 2 ADP + Orthophosphate + L-Glutamate + Carbamoyl phosphate (R00575, EC 6.3.5.5). Catalysed by carbamoyl-phosphate synthase large subunit: carB (G9Q38_13655); carbamoyl-phosphate synthase small subunit: carA (G9Q38_13660).
3) Carbamoyl phosphate <=> L-Citrulline. Carbamoyl phosphate + L-Ornithine <=> Orthophosphate + L-Citrulline (R01398, EC 2.1.3.3). Catalysed by ornithine carbamoyltransferase: argF (G9Q38_09675).
4) L-Citrulline <=> N-(L-Arginino)succinate. ATP + L-Citrulline + L-Aspartate <=> AMP + Diphosphate + N-(L-Arginino)succinate (R01954, EC 6.3.4.5). Catalysed by argininosuccinate synthase: argG (G9Q38_09670).
5) N-(L-Arginino)succinate <=> L-Arginine. N-(L-Arginino)succinate <=> Fumarate + L-Arginine (R01086, EC 4.3.2.1). Catalysed by argininosuccinate lyase: argH (G9Q38_10915).
6) L-Arginine <=> CO2 + Ammonia. Reaction R13308.

## Reaction sequence 18 (genes listed for only part of it)
1) Dimethylallyl diphosphate + Isopentenyl diphosphate <=> Geranyl diphosphate. Dimethylallyl diphosphate + Isopentenyl diphosphate <=> Diphosphate + Geranyl diphosphate (R01658, EC 2.5.1.1). Catalysed by farnesyl diphosphate synthase: G9Q38_12800.
2) Geranyl diphosphate + Isopentenyl diphosphate <=> trans,trans-Farnesyl diphosphate. Geranyl diphosphate + Isopentenyl diphosphate <=> Diphosphate + trans,trans-Farnesyl diphosphate (R02003, EC 2.5.1.10). Catalysed by farnesyl diphosphate synthase: G9Q38_12800.
3) trans,trans-Farnesyl diphosphate + Isopentenyl diphosphate <=> Geranylgeranyl diphosphate. Reaction R02061.

## Further reactions
Geranylgeranyl diphosphate <=> Prephytoene diphosphate. 2 Geranylgeranyl diphosphate <=> Diphosphate + Prephytoene diphosphate (R02065, EC 2.5.1.32). Catalysed by 15-cis-phytoene synthase: hpnD (G9Q38_12715).
Prephytoene diphosphate <=> 15-cis-Phytoene. Prephytoene diphosphate <=> Diphosphate + 15-cis-Phytoene (R04218, EC 2.5.1.32). Catalysed by 15-cis-phytoene synthase: hpnD.
Acetyl-CoA <=> Acetoacetyl-CoA. 2 Acetyl-CoA <=> CoA + Acetoacetyl-CoA (R00238, EC 2.3.1.9). Catalysed by acetyl-CoA C-acetyltransferase: G9Q38_02840, G9Q38_07675.
trans-Anhydromevalonate 5-phosphate <=> Isopentenyl phosphate. trans-Anhydromevalonate 5-phosphate <=> Isopentenyl phosphate + CO2 (R12895, EC 4.1.1.126). Catalysed by flavin prenyltransferase: G9Q38_00150.
5-Methylphenazine-1-carboxylate <=> Pyocyanine. 5-Methylphenazine-1-carboxylate + NADH + Oxygen <=> Pyocyanine + NAD+ + CO2 + H2O (R11346, EC 1.14.13.218). Catalysed by 5-methylphenazine-1-carboxylate 1-monooxygenase: G9Q38_01140, G9Q38_02970, G9Q38_10125.
2-Phosphoglycolate <=> Glycolate. 2-Phosphoglycolate + H2O <=> Glycolate + Orthophosphate (R01334, EC 3.1.3.18). Catalysed by phosphoglycolate phosphatase: G9Q38_05195, G9Q38_08015.
Glyoxylate + L-Glutamate <=> 2-Oxoglutarate + Glycine. Glycine + 2-Oxoglutarate <=> Glyoxylate + L-Glutamate (R00372, EC 2.6.1.-). Catalysed by 2-aminoadipate transaminase: G9Q38_04530.
Glycine <=> L-Serine. 5,10-Methylenetetrahydrofolate + Glycine + H2O <=> Tetrahydrofolate + L-Serine (R00945, EC 2.1.2.1). Catalysed by glycine hydroxymethyltransferase: G9Q38_06165.
Glycine <=> Ammonia. Glycine + Tetrahydrofolate + NAD+ <=> 5,10-Methylenetetrahydrofolate + Ammonia + CO2 + NADH + H+ (R01221, EC 1.4.1.27). Catalysed by glycine cleavage system P protein (glycine dehydrogenase): gcvP (G9Q38_00235); dihydrolipoyl dehydrogenase: G9Q38_11050, lpdA (G9Q38_11090), lpdA (G9Q38_12950); glycine cleavage system T protein (aminomethyltransferase): gcvT (G9Q38_00250); glycine cleavage system H protein: gcvH (G9Q38_00240), gcvH (G9Q38_14565).
Demethylmenaquinol <=> Menaquinol. Demethylmenaquinol + S-Adenosyl-L-methionine <=> Menaquinol + S-Adenosyl-L-homocysteine (R09736, EC 2.1.1.163). Catalysed by demethylmenaquinone methyltransferase / 2-methoxy-6-polyprenyl-1,4-benzoquinol methylase: ubiE.
D-Mannose 6-phosphate <=> D-Mannose 1-phosphate (R01818, EC 5.4.2.8). Catalysed by phosphomannomutase / phosphoglucomutase: G9Q38_14500.
Anthranilate <=> Anthraniloyl-CoA. ATP + Anthranilate + CoA <=> AMP + Diphosphate + Anthraniloyl-CoA (R00982, EC 6.2.1.32). Catalysed by 2-aminobenzoate-CoA ligase: G9Q38_05940.
Anthraniloyl-CoA <=> 2-Methylquinolin-4-ol. Anthraniloyl-CoA + 2 Malonyl-CoA <=> 2-Methylquinolin-4-ol + 3 CO2 + 3 CoA (R12049, EC 2.3.1.-). Catalysed by acyl carrier protein: acpP (G9Q38_08070).
Indoleglycerol phosphate <=> Indole. Indoleglycerol phosphate <=> Indole + D-Glyceraldehyde 3-phosphate (R02340, EC 4.2.1.20). Catalysed by tryptophan synthase alpha chain: G9Q38_07995; tryptophan synthase beta chain: trpB.

This pathway is Biosynthesis of secondary metabolites - Neopusillimonas aestuarii.
KEGG pathway pud01110
Class: Pathway map
